Nitrogen metabolism in Staphylococcus aureus subsp. aureus ST398
Subsystem of 523796.83 (emmamglass/PATHGENN), a genome-scale metabolic model of Staphylococcus aureus subsp. aureus ST398. It holds 4 reactions and 12 genes.
The model file names no subsystems; reactions are grouped by the subsystem or pathway that their identifiers have in BiGG, VMH, KEGG or MetaCyc, so a group may be only a fragment of its pathway.
Identifiers like sug:SAPIG0904 are KEGG genes, often of other species, which seem to stand in for this genome's matching genes.

1. ethylnitronate:oxygen 2-oxidoreductase (nitrite-forming) (rxn14250_c), EC 1.13.12.16
   Ethylnitronate + O2 + FMNH2 + H+ <-> FMN + Acetaldehyde + Nitrite + H2O  (cytosol)
   Genes: sug:SAPIG0904

2. ammonium-hydroxide:NADP+ oxidoreductase (rxn14028_c), EC 1.7.1.4
   3 NADH + 4 H+ + Nitrite -> NH4OH + H2O + 3 NAD  (cytosol)
   Genes: sar:SAR2488 or sud:ST398NM01_2453 or tma:TM0754 or psyt:DSAG12_01131

3. ATP:carbamate phosphotransferase (rxn01016_c), EC 2.7.2.2
   Carbamate + ATP <-> ADP + Carbamoylphosphate  (cytosol)
   Genes: suu:M013TW_2613 or sug:SAPIG1164 or aarg:Aargi30884_09510 or haxi:HAALTHF_04080n or sud:ST398NM01_1200 or sug:SAPIG1199

4. reduced ferredoxin:dinitrogen oxidoreductase (ATP-hydrolysing) (rxn06874_c), EC 1.18.6.1
   N2 + 16 H2O + 16 ATP + 8 Reducedferredoxin <-> H2 + 16 ADP + 16 Phosphate + 2 NH3 + 6 H+ + 8 Oxidizedferredoxin  (cytosol)
   Genes: mfs:MFS40622_1279

Genes: sug:SAPIG0904, suu:M013TW_2613, sug:SAPIG1164, aarg:Aargi30884_09510, haxi:HAALTHF_04080n, sud:ST398NM01_1200, sug:SAPIG1199, sar:SAR2488, sud:ST398NM01_2453, tma:TM0754, psyt:DSAG12_01131, mfs:MFS40622_1279